Pathway: Metabolic pathways - Aciduliprofundum sp. MAR08-339 (part 3 of 3)
KEGG pathway acf01100
Organism: Aciduliprofundum sp. MAR08-339 (Prokaryotes > Archaea > Thermoplasmatota > Aciduliprofundum)
Genes are placed on KEGG's reference pathway by orthology. The organism may not use every step.

Further reactions
3-Phospho-D-glycerate <=> 3-Phosphonooxypyruvate. 3-Phospho-D-glycerate + NAD+ <=> 3-Phosphonooxypyruvate + NADH + H+ (R01513, EC 1.1.1.95). Catalysed by D-3-phosphoglycerate dehydrogenase / 2-oxoglutarate reductase: AciM339_1535.
Phenylpyruvate <=> L-Phenylalanine. L-Phenylalanine + 2-Oxoglutarate <=> Phenylpyruvate + L-Glutamate (R00694, EC 2.6.1.1). Catalysed by aspartate aminotransferase: AciM339_0461, AciM339_0622.
alpha-D-Glucose 6-phosphate <=> D-Glucose 1-phosphate. D-Glucose 1-phosphate <=> alpha-D-Glucose 6-phosphate (R00959, EC 5.4.2.2). Catalysed by phosphomannomutase / phosphoglucomutase: AciM339_0862, AciM339_1571.
alpha-Isopropylmalate <=> 2-Isopropylmaleate + H2O (R03968, EC 4.2.1.33). Catalysed by 3-isopropylmalate/(R)-2-methylmalate dehydratase large subunit: AciM339_0366, AciM339_0919, AciM339_1039; 3-isopropylmalate/(R)-2-methylmalate dehydratase small subunit: AciM339_0849, AciM339_0920, AciM339_1040.
(2R,3S)-3-Isopropylmalate <=> 2-Isopropylmaleate + H2O (R04001, EC 4.2.1.33). Catalysed by 3-isopropylmalate/(R)-2-methylmalate dehydratase large subunit: AciM339_0366, AciM339_0919, AciM339_1039; 3-isopropylmalate/(R)-2-methylmalate dehydratase small subunit: AciM339_0849, AciM339_0920, AciM339_1040.
O-Acetyl-L-serine + Hydrogen sulfide <=> L-Cysteine. O-Acetyl-L-serine + Hydrogen sulfide <=> L-Cysteine + Acetate (R00897, EC 2.5.1.47). Catalysed by cysteine synthase: AciM339_1306.
D-Glucose 1-phosphate <=> D-Glucose 6-phosphate (R08639, EC 5.4.2.2). Catalysed by phosphomannomutase / phosphoglucomutase: AciM339_0862, AciM339_1571.
UDP-N-acetyl-alpha-D-glucosamine <=> UDP-N-acetyl-D-mannosamine (R00420, EC 5.1.3.14). Catalysed by UDP-N-acetylglucosamine 2-epimerase (non-hydrolysing): AciM339_0806.
Ubiquinone + NADH + H+ => Ubiquinol + NAD+. Ubiquinone + NADH + H+ + 4 H+ <=> Ubiquinol + NAD+ + 4 H+ (R11945, EC 7.1.1.2). Catalysed by NADH-quinone oxidoreductase subunit B: AciM339_0664; NADH-quinone oxidoreductase subunit C: AciM339_0665; NADH-quinone oxidoreductase subunit D: AciM339_0666; NADH-quinone oxidoreductase subunit E: AciM339_0270; NADH-quinone oxidoreductase subunit F: AciM339_0269; NADH-quinone oxidoreductase subunit H: AciM339_0663, AciM339_1166.
D-Ribose 5-phosphate <=> 5-Phospho-alpha-D-ribose 1-diphosphate. ATP + D-Ribose 5-phosphate <=> AMP + 5-Phospho-alpha-D-ribose 1-diphosphate (R01049, EC 2.7.6.1). Catalysed by ribose-phosphate pyrophosphokinase: AciM339_0842.
ADP + Orthophosphate <=> ATP + H2O. ATP + H2O <=> ADP + Orthophosphate (R00086, EC 3.6.1.15). Catalysed by nucleoside-triphosphatase: AciM339_0768.
D-Ribose 5-phosphate + D-Glyceraldehyde 3-phosphate + L-Glutamine <=> Pyridoxal phosphate. D-Ribose 5-phosphate + D-Glyceraldehyde 3-phosphate + L-Glutamine <=> Pyridoxal phosphate + L-Glutamate + 3 H2O + Orthophosphate (R10089, EC 4.3.3.6). Catalysed by pyridoxal 5'-phosphate synthase pdxS subunit: AciM339_1287; pyridoxal 5'-phosphate synthase pdxT subunit: AciM339_0573.
3-Oxostearoyl-[acp] <=> (3R)-3-Hydroxyoctadecanoyl-[acyl-carrier protein]. 3-Oxostearoyl-[acp] + NADPH + H+ <=> (3R)-3-Hydroxyoctadecanoyl-[acyl-carrier protein] + NADP+ (R07763, EC 1.1.1.100). Catalysed by 3-oxoacyl-[acyl-carrier protein] reductase: AciM339_0103, AciM339_0587, AciM339_0831, AciM339_1231.
Octanoic acid <=> [Lipoyl-carrier protein E2]-N6-octanoyl-L-lysine. ATP + Octanoic acid + Lipoyl-carrier protein E2 <=> [Lipoyl-carrier protein E2]-N6-octanoyl-L-lysine + AMP + Diphosphate (R12429, EC 6.3.1.20). Catalysed by lipoate---protein ligase: AciM339_1433, AciM339_1434.
Retinol <=> Retinal. Retinol + NAD+ <=> Retinal + NADH + H+ (R02124, EC 1.1.1.1). Catalysed by alcohol dehydrogenase, propanol-preferring: AciM339_0689.
L-Glutamate <=> L-Glutamine. L-Glutamine + H2O <=> L-Glutamate + Ammonia (R00256, EC 3.5.1.2). Catalysed by phosphoribosylformylglycinamidine synthase subunit PurQ / glutaminase: AciM339_0092.
(4R)-4-Hydroxy-2-oxoglutarate <=> L-erythro-4-Hydroxyglutamate. L-erythro-4-Hydroxyglutamate + 2-Oxoglutarate <=> (4R)-4-Hydroxy-2-oxoglutarate + L-Glutamate (R05052, EC 2.6.1.1). Catalysed by aspartate aminotransferase: AciM339_0461, AciM339_0622.
Glycine <=> L-2-Amino-3-oxobutanoic acid. Acetyl-CoA + Glycine <=> CoA + L-2-Amino-3-oxobutanoic acid (R00371, EC 2.3.1.29). Catalysed by glycine C-acetyltransferase: AciM339_0334.
Ammonia <=> Carbamoyl phosphate. ATP + Ammonia + HCO3- <=> ADP + Carbamoyl phosphate + H2O (R00150, EC 2.7.2.2). Catalysed by carbamate kinase: AciM339_0042.
Acetate <=> Acetyl-CoA. ATP + Acetate + CoA <=> ADP + Acetyl-CoA + Orthophosphate (R00229, EC 6.2.1.13). Catalysed by acetate---CoA ligase (ADP-forming) subunit alpha: AciM339_0744; acetate---CoA ligase (ADP-forming) subunit beta: AciM339_0745; acetate---CoA ligase (ADP-forming): AciM339_0737.
Acetyl phosphate <=> Acetate. Acetyl phosphate + H2O <=> Acetate + Orthophosphate (R00317, EC 3.6.1.7). Catalysed by acylphosphatase: AciM339_1493.
L-Cysteate <=> 3-Sulfopyruvate. L-Cysteate + 2-Oxoglutarate <=> 3-Sulfopyruvate + L-Glutamate (R02433, EC 2.6.1.1). Catalysed by aspartate aminotransferase: AciM339_0461, AciM339_0622.
3-Sulfinylpyruvate <=> 3-Sulfino-L-alanine. 3-Sulfino-L-alanine + 2-Oxoglutarate <=> 3-Sulfinylpyruvate + L-Glutamate (R02619, EC 2.6.1.1). Catalysed by aspartate aminotransferase: AciM339_0461, AciM339_0622.
3-Sulfino-L-alanine <=> Sulfur dioxide. 3-Sulfino-L-alanine <=> L-Alanine + Sulfur dioxide (R00863, EC 4.1.1.12). Catalysed by aspartate 4-decarboxylase: AciM339_0098.
Mercaptopyruvate <=> L-Cysteine. L-Cysteine + 2-Oxoglutarate <=> Mercaptopyruvate + Glutamate (R00896, EC 2.6.1.1). Catalysed by aspartate aminotransferase: AciM339_0461, AciM339_0622.
Phosphoenolpyruvate <=> Pyruvate. Nucleoside triphosphate + Pyruvate <=> NDP + Phosphoenolpyruvate (R02320, EC 2.7.1.40). Catalysed by pyruvate kinase: AciM339_0996.
Oxaloacetate <=> Pyruvate. Oxaloacetate + 2 Sodium cation <=> Pyruvate + CO2 + 2 Sodium cation (R12212, EC 7.2.4.2). Catalysed by carboxybiotin decarboxylase: AciM339_1184.
Glyoxylate <=> Glycolate. Glycolate + NAD+ <=> Glyoxylate + NADH + H+ (R00717, EC 1.1.1.26). Catalysed by glyoxylate reductase: AciM339_0056.
D-Glutamate <=> D-Glutamine. D-Glutamine + H2O <=> D-Glutamate + Ammonia (R01579, EC 3.5.1.2). Catalysed by phosphoribosylformylglycinamidine synthase subunit PurQ / glutaminase: AciM339_0092.
5'-Methylthioadenosine <=> 5'-S-Methyl-5'-thioinosine. 5'-Methylthioadenosine + H2O <=> 5'-S-Methyl-5'-thioinosine + Ammonia (R09660, EC 3.5.4.31). Catalysed by 5-methylthioadenosine/S-adenosylhomocysteine deaminase: AciM339_0267.
5'-S-Methyl-5'-thioinosine <=> S-Methyl-5-thio-D-ribose 1-phosphate. 5'-S-Methyl-5'-thioinosine + Orthophosphate <=> Hypoxanthine + S-Methyl-5-thio-D-ribose 1-phosphate (R09668, EC 2.4.2.44). Catalysed by 5'-methylthioinosine phosphorylase: AciM339_0291.
L-Phenylalanine <=> 2-Phenylacetamide. L-Phenylalanine + Oxygen <=> 2-Phenylacetamide + CO2 (R00698, EC 1.11.1.21). Catalysed by catalase-peroxidase: AciM339_0131.
4-Coumaryl alcohol <=> p-Hydroxyphenyl lignin (R04007, EC 1.11.1.21). Catalysed by catalase-peroxidase: AciM339_0131.
Coniferyl alcohol <=> Guaiacyl lignin (R02596, EC 1.11.1.21). Catalysed by catalase-peroxidase: AciM339_0131.
Sinapyl alcohol <=> Syringyl lignin (R03919, EC 1.11.1.21). Catalysed by catalase-peroxidase: AciM339_0131.
Itaconate <=> Itaconyl-CoA. ATP + Itaconate + CoA <=> ADP + Orthophosphate + Itaconyl-CoA (R02404, EC 6.2.1.5). Catalysed by succinyl-CoA synthetase alpha subunit: AciM339_1145; succinyl-CoA synthetase beta subunit: AciM339_1144.
GDP <=> GTP. GTP + Pyruvate <=> GDP + Phosphoenolpyruvate (R00430, EC 2.7.1.40). Catalysed by pyruvate kinase: AciM339_0996.
GTP <=> 3',5'-Cyclic GMP. GTP <=> 3',5'-Cyclic GMP + Diphosphate (R00434, EC 4.6.1.1). Catalysed by adenylate cyclase, class 2: AciM339_0412.
3',5'-Cyclic GMP <=> GMP. 3',5'-Cyclic GMP + H2O <=> GMP (R01234, EC 3.1.4.17). Catalysed by 3',5'-cyclic-nucleotide phosphodiesterase: AciM339_1472.
GMP <=> Guanosine. ATP + Guanosine <=> ADP + GMP (R01228, EC 2.7.1.73). Catalysed by nucleoside kinase: AciM339_0562.
dGTP <=> dGMP. dGTP + H2O <=> dGMP + Diphosphate (R01855, EC 3.6.1.-). Catalysed by XTP/dITP diphosphohydrolase: AciM339_0380.
GTP <=> 7,8-Dihydroneopterin 2',3'-cyclic phosphate. GTP + H2O <=> 7,8-Dihydroneopterin 2',3'-cyclic phosphate + Formate + Diphosphate (R10348, EC 3.5.4.39). Catalysed by GTP cyclohydrolase IV: AciM339_0290.
GTP <=> dGTP. GTP + Formate <=> dGTP + CO2 + H2O (R11633, EC 1.1.98.6). Catalysed by ribonucleoside-triphosphate reductase (formate): AciM339_0527.
Tetrahydrofolate <=> Folinic acid. Folinic acid + L-Glutamate <=> Tetrahydrofolate + N-Formyl-L-glutamate (R03189, EC 2.1.2.5). Catalysed by glutamate formiminotransferase / formiminotetrahydrofolate cyclodeaminase: AciM339_1462.
5,10-Methenyltetrahydrofolate <=> 5-Formiminotetrahydrofolate. 5-Formiminotetrahydrofolate + H+ <=> 5,10-Methenyltetrahydrofolate + Ammonia (R02302, EC 4.3.1.4). Catalysed by glutamate formiminotransferase / formiminotetrahydrofolate cyclodeaminase: AciM339_1462.
Tetrahydrofolate <=> 5,10-Methenyltetrahydrofolate. 5'-Phosphoribosylglycinamide + 5,10-Methenyltetrahydrofolate + H2O <=> 5'-Phosphoribosyl-N-formylglycinamide + Tetrahydrofolate (R04326, EC 2.1.2.2). Catalysed by phosphoribosylglycinamide formyltransferase 1: AciM339_0560.
Adenylyl sulfate <=> P1,P4-Bis(5'-adenosyl)tetraphosphate. Adenylyl sulfate + ATP <=> Sulfate + P1,P4-Bis(5'-adenosyl)tetraphosphate (R01618, EC 2.7.7.53). Catalysed by ATP adenylyltransferase: AciM339_1094.
AMP <=> Adenine. AMP + Diphosphate <=> Adenine + 5-Phospho-alpha-D-ribose 1-diphosphate (R00190, EC 2.4.2.7). Catalysed by adenine phosphoribosyltransferase: AciM339_0168.
P1,P4-Bis(5'-adenosyl)tetraphosphate <=> ADP. ADP + ATP <=> Orthophosphate + P1,P4-Bis(5'-adenosyl)tetraphosphate (R00126, EC 2.7.7.53). Catalysed by ATP adenylyltransferase: AciM339_1094.
P1,P4-Bis(5'-adenosyl)tetraphosphate <=> ATP. P1,P4-Bis(5'-adenosyl)tetraphosphate + H2O <=> ATP + AMP (R00184, EC 3.6.1.17). Catalysed by bis(5'-nucleosidyl)-tetraphosphatase: AciM339_0101.
ATP <=> 3',5'-Cyclic AMP. ATP <=> 3',5'-Cyclic AMP + Diphosphate (R00089, EC 4.6.1.1). Catalysed by adenylate cyclase, class 2: AciM339_0412.
3',5'-Cyclic AMP <=> AMP. 3',5'-Cyclic AMP + H2O <=> AMP (R00191, EC 3.1.4.17). Catalysed by 3',5'-cyclic-nucleotide phosphodiesterase: AciM339_1472.
dATP <=> dADP. dATP + Pyruvate <=> dADP + Phosphoenolpyruvate (R01138, EC 2.7.1.40). Catalysed by pyruvate kinase: AciM339_0996.
dADP <=> dAMP. ATP + dAMP <=> ADP + dADP (R01547, EC 2.7.4.3). Catalysed by adenylate kinase: AciM339_1122; adenylate kinase: AciM339_1341.
ATP <=> dATP. ATP + Formate <=> dATP + CO2 + H2O (R11634, EC 1.1.98.6). Catalysed by ribonucleoside-triphosphate reductase (formate): AciM339_0527.
Cob(I)yrinate a,c diamide <=> Adenosyl cobyrinate a,c diamide. Cob(I)yrinate a,c diamide + ATP <=> Adenosyl cobyrinate a,c diamide + Triphosphate (R05220, EC 2.5.1.17). Catalysed by cob(I)alamin adenosyltransferase: AciM339_1365.
1-(5'-Phosphoribosyl)-5-amino-4-imidazolecarboxamide <=> 5-Amino-4-imidazolecarboxyamide. 1-(5'-Phosphoribosyl)-5-amino-4-imidazolecarboxamide + Diphosphate <=> 5-Amino-4-imidazolecarboxyamide + 5-Phospho-alpha-D-ribose 1-diphosphate (R04378, EC 2.4.2.7). Catalysed by adenine phosphoribosyltransferase: AciM339_0168.
IMP <=> Inosine. ATP + Inosine <=> ADP + IMP (R01131, EC 2.7.1.73). Catalysed by nucleoside kinase: AciM339_0562.
Hypoxanthine <=> Adenine. Adenine + H2O <=> Hypoxanthine + Ammonia (R01244, EC 3.5.4.2). Catalysed by adenine deaminase: AciM339_0782.
2-Oxobutanoate <=> Propanoyl-CoA. 2 Oxidized ferredoxin + 2-Oxobutanoate + CoA <=> 2 Reduced ferredoxin + Propanoyl-CoA + CO2 + 2 H+ (R01199, EC 1.2.7.1). Catalysed by pyruvate ferredoxin oxidoreductase alpha subunit: AciM339_1068; pyruvate ferredoxin oxidoreductase beta subunit: AciM339_1069; pyruvate ferredoxin oxidoreductase delta subunit: AciM339_1067; pyruvate ferredoxin oxidoreductase gamma subunit: AciM339_1066; 2-oxoisovalerate/pyruvate ferredoxin oxidoreductase gamma subunit: AciM339_0766.
(S)-3-Methyl-2-oxopentanoic acid <=> (S)-2-Methylbutanoyl-CoA. (S)-3-Methyl-2-oxopentanoic acid + CoA + 2 Oxidized ferredoxin <=> (S)-2-Methylbutanoyl-CoA + CO2 + 2 Reduced ferredoxin + H+ (R08567, EC 1.2.7.7). Catalysed by 2-oxoisovalerate ferredoxin oxidoreductase alpha subunit: AciM339_0764; 2-oxoisovalerate ferredoxin oxidoreductase beta subunit: AciM339_0763; 2-oxoisovalerate ferredoxin oxidoreductase delta subunit: AciM339_0765; 2-oxoisovalerate/pyruvate ferredoxin oxidoreductase gamma subunit: AciM339_0766.
D-Fructose 1-phosphate <=> Glycerone phosphate. D-Fructose 1-phosphate <=> Glycerone phosphate + D-Glyceraldehyde (R02568, EC 4.1.2.13). Catalysed by fructose 1,6-bisphosphate aldolase/phosphatase: AciM339_0616.
Cytidine <=> Uridine. Cytidine + H2O <=> Uridine + Ammonia (R01878, EC 3.5.4.5). Catalysed by cytidine deaminase: AciM339_1563.
CMP <=> Cytidine. ATP + Cytidine <=> ADP + CMP (R00513, EC 2.7.1.213). Catalysed by nucleoside kinase: AciM339_0562.
CDP <=> CMP. ATP + CMP <=> ADP + CDP (R00512, EC 2.7.4.25). Catalysed by CMP/dCMP kinase: AciM339_1124.
dCTP <=> dUTP. dCTP + H2O <=> dUTP + Ammonia (R02325, EC 3.5.4.13). Catalysed by dCTP deaminase: AciM339_1369.
dUDP <=> dUMP. ATP + dUMP <=> ADP + dUDP (R02098, EC 2.7.4.9). Catalysed by dTMP kinase: AciM339_0591, AciM339_0808.
dUMP <=> dCMP. dCMP + H2O <=> dUMP + Ammonia (R01663, EC 3.5.4.12). Catalysed by dCMP deaminase: AciM339_0702.
dUTP <=> UTP. UTP + Formate <=> dUTP + CO2 + H2O (R11635, EC 1.1.98.6). Catalysed by ribonucleoside-triphosphate reductase (formate): AciM339_0527.
CTP <=> dCTP. CTP + Formate <=> dCTP + CO2 + H2O (R11636, EC 1.1.98.6). Catalysed by ribonucleoside-triphosphate reductase (formate): AciM339_0527.
Glutaconyl-1-CoA <=> Crotonoyl-CoA. Glutaconyl-1-CoA <=> Crotonoyl-CoA + CO2 (R03028, EC 1.3.8.6, 7.2.4.5). Catalysed by carboxybiotin decarboxylase: AciM339_1184.
L-Serine <=> Dehydroalanine. L-Serine <=> Dehydroalanine + H2O (R00590, EC 4.3.1.17). Catalysed by L-serine dehydratase: AciM339_0844, AciM339_0845.
L-Serine <=> 5,10-Methylenetetrahydromethanopterin. L-Serine + 5,6,7,8-Tetrahydromethanopterin <=> 5,10-Methylenetetrahydromethanopterin + Glycine + H2O (R09099, EC 2.1.2.1). Catalysed by glycine hydroxymethyltransferase: AciM339_0400, AciM339_0989.
Hydroxyproline <=> (S)-1-Pyrroline-5-carboxylate. Hydroxyproline <=> (S)-1-Pyrroline-5-carboxylate + H2O (R11819, EC 4.2.1.172). Catalysed by trans-4-hydroxy-L-proline dehydratase: AciM339_0879.
alpha-D-Ribose 1-phosphate <=> D-Ribose 5-phosphate (R01057, EC 5.4.2.2). Catalysed by phosphomannomutase / phosphoglucomutase: AciM339_0862, AciM339_1571.
Riboflavin <=> FMN. CTP + Riboflavin <=> CDP + FMN (R08574, EC 2.7.1.161). Catalysed by riboflavin kinase, archaea type: AciM339_1446.
Thiamin diphosphate <=> Thiamin monophosphate. Thiamin diphosphate + H2O <=> Thiamin monophosphate + Orthophosphate (R00615, EC 3.6.1.15). Catalysed by nucleoside-triphosphatase: AciM339_0768.
Thiamin diphosphate <=> Thiamin triphosphate. Thiamin diphosphate + ADP <=> Thiamin triphosphate + AMP (R11319, EC 2.7.4.3). Catalysed by adenylate kinase: AciM339_1122.
Inositol 1-phosphate <=> myo-Inositol. Inositol 1-phosphate + H2O <=> myo-Inositol + Orthophosphate (R01185, EC 3.1.3.25). Catalysed by myo-inositol-1(or 4)-monophosphatase: AciM339_0972.
3-Hydroxyanthranilate <=> Cinnavalininate. 2 3-Hydroxyanthranilate + 4 Oxygen <=> Cinnavalininate + 2 Superoxide + 2 Hydrogen peroxide + 2 H+ (R02670, EC 1.11.1.21). Catalysed by catalase-peroxidase: AciM339_0131.
Nicotinate D-ribonucleotide <=> Nicotinate. Nicotinate D-ribonucleotide + Diphosphate + ADP + Orthophosphate <=> Nicotinate + 5-Phospho-alpha-D-ribose 1-diphosphate + ATP + H2O + H+ (R01724, EC 6.3.4.21). Catalysed by nicotinate phosphoribosyltransferase: AciM339_1266.
NAD+ <=> NADP+. ATP + NAD+ <=> ADP + NADP+ (R00104, EC 2.7.1.23). Catalysed by NAD+ kinase: AciM339_0973.
NAD+ <=> Nicotinamide. NAD+ + Histone N6-acetyl-L-lysine + H2O <=> Nicotinamide + Histone-L-lysine + O-Acetyl-ADP-ribose + H+ (R10633, EC 2.3.1.286). Catalysed by NAD-dependent protein deacetylase/lipoamidase: AciM339_0847.
NAD+ <=> Nicotinamide. NAD+ + Protein N6-acetyl-L-lysine + H2O <=> Nicotinamide + Protein lysine + O-Acetyl-ADP-ribose + H+ (R10634, EC 2.3.1.286). Catalysed by NAD-dependent protein deacetylase/lipoamidase: AciM339_0847.
dGDP <=> dGTP. dGTP + Pyruvate <=> dGDP + Phosphoenolpyruvate (R01858, EC 2.7.1.40). Catalysed by pyruvate kinase: AciM339_0996.
dCDP <=> dCMP. ATP + dCMP <=> ADP + dCDP (R01665, EC 2.7.4.25). Catalysed by CMP/dCMP kinase: AciM339_1124.
4-Methyl-2-oxopentanoate <=> 3-Methylbutanoyl-CoA. 4-Methyl-2-oxopentanoate + CoA + 2 Oxidized ferredoxin <=> 3-Methylbutanoyl-CoA + CO2 + 2 Reduced ferredoxin + H+ (R08566, EC 1.2.7.7). Catalysed by 2-oxoisovalerate ferredoxin oxidoreductase alpha subunit: AciM339_0764; 2-oxoisovalerate ferredoxin oxidoreductase beta subunit: AciM339_0763; 2-oxoisovalerate ferredoxin oxidoreductase delta subunit: AciM339_0765; 2-oxoisovalerate/pyruvate ferredoxin oxidoreductase gamma subunit: AciM339_0766.
L-Alanine <=> L-Aspartate. L-Aspartate <=> L-Alanine + CO2 (R00397, EC 4.1.1.12). Catalysed by aspartate 4-decarboxylase: AciM339_0098.
Formate <=> CO2. Formate + Coenzyme F420 <=> CO2 + Reduced coenzyme F420 (R10797, EC 1.17.98.3). Catalysed by formate dehydrogenase (coenzyme F420) beta subunit: AciM339_1138.
O-Phospho-L-serine <=> L-Cysteine. O-Phospho-L-serine + Hydrogen sulfide <=> L-Cysteine + Orthophosphate (R07274, EC 2.5.1.47). Catalysed by cysteine synthase: AciM339_1306.
Biotin <=> Biotinyl-5'-AMP. ATP + Biotin <=> Diphosphate + Biotinyl-5'-AMP (R01074, EC 6.3.4.15). Catalysed by BirA family transcriptional regulator, biotin operon repressor / biotin---[acetyl-CoA-carboxylase] ligase: AciM339_0060.
Biotinyl-5'-AMP <=> Holo-[carboxylase]. Biotinyl-5'-AMP + Apo-[carboxylase] <=> AMP + Holo-[carboxylase] (R05145, EC 6.3.4.15). Catalysed by BirA family transcriptional regulator, biotin operon repressor / biotin---[acetyl-CoA-carboxylase] ligase: AciM339_0060.
S-Adenosyl-L-homocysteine <=> S-Inosyl-L-homocysteine. S-Adenosyl-L-homocysteine + H2O <=> S-Inosyl-L-homocysteine + Ammonia (R00193, EC 3.5.4.28). Catalysed by 5-methylthioadenosine/S-adenosylhomocysteine deaminase: AciM339_0267.
Reduced FMN <=> Prenylated FMNH2. Dimethylallyl phosphate + Reduced FMN <=> Prenylated FMNH2 + Orthophosphate (R11225, EC 2.5.1.129). Catalysed by flavin prenyltransferase: AciM339_0360.
Molybdoenzyme molybdenum cofactor <=> Guanylyl molybdenum cofactor. Molybdoenzyme molybdenum cofactor + GTP <=> Guanylyl molybdenum cofactor + Diphosphate (R11581, EC 2.7.7.77). Catalysed by molybdenum cofactor guanylyltransferase: AciM339_0271.
Propanoate <=> Propanoyl-CoA. ATP + Propanoate + CoA <=> ADP + Orthophosphate + Propanoyl-CoA (R00920, EC 6.2.1.13). Catalysed by acetate---CoA ligase (ADP-forming) subunit alpha: AciM339_0744; acetate---CoA ligase (ADP-forming) subunit beta: AciM339_0745; acetate---CoA ligase (ADP-forming): AciM339_0737.
myo-Inositol 4-phosphate <=> myo-Inositol. myo-Inositol 4-phosphate + H2O <=> myo-Inositol + Orthophosphate (R01186, EC 3.1.3.25). Catalysed by myo-inositol-1(or 4)-monophosphatase: AciM339_0972.
3,4-Dihydroxymandelaldehyde <=> 3,4-Dihydroxyphenylethyleneglycol. 3,4-Dihydroxyphenylethyleneglycol + NAD+ <=> 3,4-Dihydroxymandelaldehyde + NADH + H+ (R04880, EC 1.1.1.1). Catalysed by alcohol dehydrogenase, propanol-preferring: AciM339_0689.
Creatinine <=> Creatine. Creatinine + H2O <=> Creatine (R01884, EC 3.5.2.10). Catalysed by creatinine amidohydrolase: AciM339_0885.
sn-Glycerol 3-phosphate <=> Glycerol. ATP + Glycerol <=> ADP + sn-Glycerol 3-phosphate (R00847, EC 2.7.1.30). Catalysed by glycerol kinase: AciM339_1077.
sn-Glycerol 3-phosphate <=> Glycerone phosphate. sn-Glycerol 3-phosphate + FAD <=> Glycerone phosphate + FADH2 (R00848, EC 1.1.5.3). Catalysed by glycerol-3-phosphate dehydrogenase: AciM339_1086.
[Glycine cleavage system H]-N6-octanoyl-L-lysine <=> Dihydrolipoylprotein (R12691). Catalysed by lipoyl synthase: AciM339_0387; lipoyl synthase: AciM339_0083.
Cardiolipin <=> Phosphatidylglycerol. 2 Phosphatidylglycerol <=> Cardiolipin + Glycerol (R07390, EC 2.7.8.-). Catalysed by cardiolipin synthase A/B: AciM339_0921.
D-Glucose 6-phosphate <=> D-Fructose 6-phosphate (R00771, EC 5.3.1.9). Catalysed by glucose-6-phosphate isomerase, archaeal: AciM339_0456.
L-Fuculose 1-phosphate <=> Glycerone phosphate. L-Fuculose 1-phosphate <=> Glycerone phosphate + (S)-Lactaldehyde (R02262, EC 4.1.2.17). Catalysed by L-fuculose-phosphate aldolase: AciM339_1293.
L-Asparagine <=> L-Aspartate. L-Asparagine + H2O <=> L-Aspartate + Ammonia (R00485, EC 3.5.1.1). Catalysed by L-asparaginase / beta-aspartyl-peptidase: AciM339_1132.
L-Asparagine <=> L-Aspartate. ATP + L-Aspartate + L-Glutamine + H2O <=> AMP + Diphosphate + L-Asparagine + L-Glutamate (R00578, EC 6.3.5.4). Catalysed by asparagine synthase (glutamine-hydrolysing): AciM339_0795.
ITP <=> IDP. ITP + H2O <=> IDP + Orthophosphate (R00719, EC 3.6.1.73). Catalysed by inosine/xanthosine triphosphatase: AciM339_0111.
ITP <=> IMP. ITP + H2O <=> IMP + Diphosphate (R00720, EC 3.6.1.66). Catalysed by XTP/dITP diphosphohydrolase: AciM339_0380.
ITP <=> IDP. ATP + IDP <=> ADP + ITP (R00722, EC 2.7.4.6). Catalysed by nucleoside-diphosphate kinase: AciM339_1327.
Ethanol <=> Acetaldehyde. Ethanol + NAD+ <=> Acetaldehyde + NADH + H+ (R00754, EC 1.1.1.1). Catalysed by alcohol dehydrogenase, propanol-preferring: AciM339_0689.
P1,P4-Bis(5'-uridyl) tetraphosphate <=> UTP. P1,P4-Bis(5'-uridyl) tetraphosphate + H2O <=> UTP + UMP (R00969, EC 3.6.1.17). Catalysed by bis(5'-nucleosidyl)-tetraphosphatase: AciM339_0101.
Dolichyl phosphate D-mannose <=> GDP-mannose + Dolichyl phosphate. GDP-mannose + Dolichyl phosphate <=> GDP + Dolichyl phosphate D-mannose (R01009, EC 2.4.1.83). Catalysed by dolichol-phosphate mannosyltransferase: AciM339_0855.
ADP-ribose <=> D-Ribose 5-phosphate. ADP-ribose + H2O <=> AMP + D-Ribose 5-phosphate (R01054, EC 3.6.1.13, 3.6.1.-). Catalysed by ADP-ribose diphosphatase: AciM339_1046.
P1,P4-Bis(5'-guanosyl) tetraphosphate <=> GTP. P1,P4-Bis(5'-guanosyl) tetraphosphate + H2O <=> GTP + GMP (R01232, EC 3.6.1.17). Catalysed by bis(5'-nucleosidyl)-tetraphosphatase: AciM339_0101.
Cob(I)alamin <=> Cobamide coenzyme. ATP + Cob(I)alamin <=> Triphosphate + Cobamide coenzyme (R01492, EC 2.5.1.17). Catalysed by cob(I)alamin adenosyltransferase: AciM339_1365.
Nicotinamide D-ribonucleotide <=> NAD+. ATP + Nicotinamide D-ribonucleotide <=> Diphosphate + NAD+ (R00137, EC 2.7.7.1). Catalysed by nicotinamide-nucleotide adenylyltransferase: AciM339_0236.
Nicotinamide D-ribonucleotide <=> Nicotinate D-ribonucleotide. Nicotinamide D-ribonucleotide + H2O <=> Nicotinate D-ribonucleotide + Ammonia (R02322, EC 3.5.1.42). Catalysed by nicotinamide-nucleotide amidase: AciM339_0237.
Deoxycytidine <=> Deoxyuridine. Deoxycytidine + H2O <=> Deoxyuridine + Ammonia (R02485, EC 3.5.4.5). Catalysed by cytidine deaminase: AciM339_1563.
Deoxyuridine <=> Uracil. Deoxyuridine + Orthophosphate <=> Uracil + 2-Deoxy-D-ribose 1-phosphate (R02484, EC 2.4.2.3). Catalysed by uridine phosphorylase: AciM339_0448.
beta-D-Fructose 6-phosphate <=> alpha-D-Glucose 6-phosphate. alpha-D-Glucose 6-phosphate <=> beta-D-Fructose 6-phosphate (R02740, EC 5.3.1.9). Catalysed by glucose-6-phosphate isomerase, archaeal: AciM339_0456.
2-Deoxy-D-ribose 5-phosphate <=> D-Glyceraldehyde 3-phosphate. 2-Deoxy-D-ribose 5-phosphate <=> D-Glyceraldehyde 3-phosphate + Acetaldehyde (R01066, EC 4.1.2.4). Catalysed by deoxyribose-phosphate aldolase: AciM339_0892.
3-Oxoacyl-[acyl-carrier protein] <=> (3R)-3-Hydroxyacyl-[acyl-carrier protein]. (3R)-3-Hydroxyacyl-[acyl-carrier protein] + NADP+ <=> 3-Oxoacyl-[acyl-carrier protein] + NADPH + H+ (R02767, EC 1.1.1.100). Catalysed by 3-oxoacyl-[acyl-carrier protein] reductase: AciM339_0103, AciM339_0587, AciM339_0831, AciM339_1231.
P1,P4-Bis(5'-xanthosyl) tetraphosphate <=> XTP. P1,P4-Bis(5'-xanthosyl) tetraphosphate + H2O <=> XTP + Xanthosine 5'-phosphate (R02805, EC 3.6.1.17). Catalysed by bis(5'-nucleosidyl)-tetraphosphatase: AciM339_0101.
XTP <=> Xanthosine 5'-phosphate. XTP + H2O <=> Xanthosine 5'-phosphate + Diphosphate (R02720, EC 3.6.1.66). Catalysed by XTP/dITP diphosphohydrolase: AciM339_0380.
Carbamate <=> Carbamoyl phosphate. ATP + Carbamate <=> ADP + Carbamoyl phosphate (R01395, EC 2.7.2.2). Catalysed by carbamate kinase: AciM339_0042.
Glutaminyl-tRNA <=> L-Glutamyl-tRNA(Gln). Glutaminyl-tRNA + L-Glutamate + Orthophosphate + ADP <=> L-Glutamyl-tRNA(Gln) + L-Glutamine + ATP + H2O (R03905, EC 6.3.5.7). Catalysed by glutamyl-tRNA(Gln) amidotransferase subunit E: AciM339_1343; glutamyl-tRNA(Gln) amidotransferase subunit D: AciM339_1344.
L-Selenomethionine <=> Selenomethionyl-tRNA(Met). ATP + L-Selenomethionine + tRNA(Met) <=> AMP + Diphosphate + Selenomethionyl-tRNA(Met) (R04773, EC 6.1.1.10). Catalysed by methionyl-tRNA synthetase: AciM339_0956.
trans-3-Chloroallyl aldehyde <=> trans-3-Chloro-2-propene-1-ol. trans-3-Chloro-2-propene-1-ol + NAD+ <=> trans-3-Chloroallyl aldehyde + NADH + H+ (R05233, EC 1.1.1.1). Catalysed by alcohol dehydrogenase, propanol-preferring: AciM339_0689.
cis-3-Chloroallyl aldehyde <=> cis-3-Chloro-2-propene-1-ol. cis-3-Chloro-2-propene-1-ol + NAD+ <=> cis-3-Chloroallyl aldehyde + NADH + H+ (R05234, EC 1.1.1.1). Catalysed by alcohol dehydrogenase, propanol-preferring: AciM339_0689.
Chloroacetic acid <=> Glycolate. Chloroacetic acid + H2O <=> Glycolate + Hydrochloric acid (R05287, EC 3.8.1.2). Catalysed by 2-haloacid dehalogenase: AciM339_0329.
(R)-Lipoate <=> Lipoyl-AMP. ATP + (R)-Lipoate <=> Diphosphate + Lipoyl-AMP (R07770, EC 6.3.1.20). Catalysed by lipoate---protein ligase: AciM339_1433, AciM339_1434.
(R)-Lipoate <=> Enzyme N6-(lipoyl)lysine. ATP + (R)-Lipoate + [Lipoyl-carrier protein]-L-lysine <=> Protein N6-(lipoyl)lysine + AMP + Diphosphate (R11143, EC 6.3.1.20). Catalysed by lipoate---protein ligase: AciM339_1433, AciM339_1434.
(R)-Lipoate <=> Lipoylprotein. ATP + (R)-Lipoate + Glycine cleavage system H <=> Lipoylprotein + AMP + Diphosphate (R12433, EC 6.3.1.20). Catalysed by lipoate---protein ligase: AciM339_1433, AciM339_1434.
Dihydrolipoate <=> Dihydrolipoyl-AMP. ATP + Dihydrolipoate <=> Dihydrolipoyl-AMP + Diphosphate (R12434). Catalysed by lipoate---protein ligase: AciM339_1433, AciM339_1434.

Other genes on the map
AciM339_0846: plasma-membrane proton-efflux P-type ATPase [K01535; EC 7.1.2.1]
AciM339_1298: hypothetical protein [K02107]
AciM339_1304: ATP synthase, A subunit [K02117; EC 7.1.2.2, 7.2.2.1]
AciM339_1305: archaeal/vacuolar-type H+-ATPase subunit B [K02118]
AciM339_1302: archaeal/vacuolar-type H+-ATPase subunit C [K02119]
AciM339_1464: H(+)-transporting ATP synthase, vacuolar type, subunit D [K02120]
AciM339_1301: archaeal/vacuolar-type H+-ATPase subunit E [K02121]
AciM339_1303: archaeal/vacuolar-type H+-ATPase subunit F [K02122]
AciM339_1299: archaeal/vacuolar-type H+-ATPase subunit I [K02123]

Modules complete in this genome
C10-C20 isoprenoid biosynthesis, bacteria (M00364)
C10-C20 isoprenoid biosynthesis, archaea (M00365)
Adenine ribonucleotide biosynthesis, IMP => ADP,ATP (M00049)
Pyrimidine ribonucleotide biosynthesis, UMP => UDP/UTP,CDP/CTP (M00052)
Polyamine biosynthesis, arginine => agmatine => putrescine => spermidine (M00133)
C1-unit interconversion, prokaryotes (M00140)
Histidine degradation, histidine => N-formiminoglutamate => glutamate (M00045)
Glycolysis, core module involving three-carbon compounds (M00002)
Gluconeogenesis, oxaloacetate => fructose-6P (M00003)
PRPP biosynthesis, ribose-5P => PRPP (M00005)
Pentose phosphate pathway, non-oxidative phase, fructose-6P => ribose-5P (M00007)
Pentose phosphate pathway, archaea, fructose-6P => ribose-5P (M00580)
Pyruvate oxidation, pyruvate => acetyl-CoA (M00307)
C5 isoprenoid biosynthesis, mevalonate pathway, archaea (M00849)
Molybdenum cofactor biosynthesis, GTP => molybdenum cofactor (M00880)
Pentose bisphosphate pathway (nucleoside degradation), archaea, nucleoside/NMP => 3-PGA/glycerone phosphate (M00968)
UDP-GlcNAc biosynthesis, prokaryotes, Fru-6P => UDP-GlcNAc (M00909)
Pyridoxal phosphate biosynthesis, R5P + glyceraldehyde-3P + glutamine => pyridoxal-P (M00916)
Thiamine biosynthesis, archaea, AIR (+ NAD+) => TMP/TPP (M00896)

Related pathways
Glycolysis / Gluconeogenesis; Citrate cycle (TCA cycle); Pentose phosphate pathway; Pentose and glucuronate interconversions; Fructose and mannose metabolism; Galactose metabolism; Fatty acid biosynthesis; Fatty acid degradation; Oxidative phosphorylation; Arginine biosynthesis; Purine metabolism; Pyrimidine metabolism; Alanine, aspartate and glutamate metabolism; Glycine, serine and threonine metabolism; Cysteine and methionine metabolism; Valine, leucine and isoleucine degradation; Valine, leucine and isoleucine biosynthesis; Lysine biosynthesis; Arginine and proline metabolism; Histidine metabolism; Tyrosine metabolism; Phenylalanine metabolism; Benzoate degradation; Tryptophan metabolism; Phenylalanine, tyrosine and tryptophan biosynthesis; beta-Alanine metabolism; Selenocompound metabolism; Cyanoamino acid metabolism; D-Amino acid metabolism; Glutathione metabolism; Starch and sucrose metabolism; Amino sugar and nucleotide sugar metabolism; Streptomycin biosynthesis; Teichoic acid biosynthesis; Glycerolipid metabolism; Inositol phosphate metabolism; Glycerophospholipid metabolism; Pyruvate metabolism; Chloroalkane and chloroalkene degradation; Naphthalene degradation; Aminobenzoate degradation; Glyoxylate and dicarboxylate metabolism; Propanoate metabolism; Butanoate metabolism; C5-Branched dibasic acid metabolism; One carbon pool by folate; Methane metabolism; Carbon fixation by Calvin cycle; Other carbon fixation pathways; Thiamine metabolism; Riboflavin metabolism; Vitamin B6 metabolism; Nicotinate and nicotinamide metabolism; Pantothenate and CoA biosynthesis; Biotin metabolism; Lipoic acid metabolism; Folate biosynthesis; Porphyrin metabolism; Terpenoid backbone biosynthesis; Nitrogen metabolism; Sulfur metabolism
